One subsystem of AGORA2 Bacillus sp B jedd, a genome-scale metabolic model of Bacillus sp B jedd, version 2.01: 3 reactions and 2 genes.

reaction | equation | compartment | EC | gene rule | PMID
Dimethylallyltranstransferase | Dimethylallyl diphosphate + Isopentenyl diphosphate => Geranyl diphosphate + Diphosphate | cytosol | 2.5.1.1 | - | -
Geranyltranstransferase | Geranyl diphosphate + Isopentenyl diphosphate => Farnesyl diphosphate + Diphosphate | cytosol | 2.5.1.10 | BN1002_RS12760 | -
Farnesyltranstransferase (Trans, Trans, Cis-Geranylgeranyl Diphosphate-Generating) | Farnesyl diphosphate + Isopentenyl diphosphate => Diphosphate + trans,trans,cis-Geranylgeranyl diphosphate | cytosol | 2.5.1.- | BN1002_RS08045 | -

Genes: BN1002_RS08045, BN1002_RS12760

Subsystem: Cholesterol metabolism